# Cardiolipin Biosynthesis CL(18:2(9Z,12Z)/18:2(9Z,12Z)/18:2(9Z,12Z)/14:0) (SMP0657583)

Organism: Rattus norvegicus
Category: Metabolite Pathway / Metabolic
Propagated by homology from SMP0217682

## Description
Cardiolipin (CL) is an important component of the inner mitochondrial membrane where it constitutes about 20% of the total lipid composition. It is essential for the optimal function of numerous enzymes that are involved in mitochondrial energy metabolism (Wikipedia). Cardiolipin biosynthesis occurs mainly in the mitochondria, but there also exists an alternative synthesis route for CDP-diacylglycerol that takes place in the endoplasmic reticulum. This second route may supplement this pathway. All membrane-localized enzymes are coloured dark green in the image. First, dihydroxyacetone phosphate (or glycerone phosphate) from glycolysis is used by the cytosolic enzyme glycerol-3-phosphate dehydrogenase [NAD(+)] to synthesize sn-glycerol 3-phosphate. Second, the mitochondrial outer membrane enzyme glycerol-3-phosphate acyltransferase esterifies an acyl-group to the sn-1 position of sn-glycerol 3-phosphate to form 1-acyl-sn-glycerol 3-phosphate (lysophosphatidic acid or LPA). Third, the enzyme 1-acyl-sn-glycerol-3-phosphate acyltransferase converts LPA into phosphatidic acid (PA or 1,2-diacyl-sn-glycerol 3-phosphate) by esterifying an acyl-group to the sn-2 position of the glycerol backbone. PA is then transferred to the inner mitochondrial membrane to continue cardiolipin synthesis. Fourth, magnesium-dependent phosphatidate cytidylyltransferase catalyzes the conversion of PA into CDP-diacylglycerol. Fifth, CDP-diacylglycerol--glycerol-3-phosphate 3-phosphatidyltransferase synthesizes phosphatidylglycerophosphate (PGP). Sixth, phosphatidylglycerophosphatase and protein-tyrosine phosphatase dephosphorylates PGP to form phosphatidylglycerol (PG). Last, cardiolipin synthase catalyzes the synthesis of cardiolipin by transferring a phosphatidyl group from a second CDP-diacylglycerol to PG. It requires a divalent metal cation cofactor.

## References
PMID 15057822, PMID 22673903, PMID 15489334, PMID 15632090